bsubtilis (hollowjellyfish0405/GEM-Analysis-gapseq-AlphaGEM-Zebrafish): L-leucine biosynthesis
Organism: an organism or community that the file does not name
10 reactions and 7 genes.

- NAD + D-erythro-3-Methylmalate → CO2 + NADH + 2-Oxobutyrate in the cytosol. (2R,3S)-3-methylmalate:NAD+ oxidoreductase (EC 1.1.1.85), encoded by sp_P05645_P05645 or sp_P42958_P42958.
- 2-Oxoglutarate + L-Leucine ⇌ L-Glutamate + 4MOP in the cytosol. L-Leucine:2-oxoglutarate aminotransferase (EC 2.6.1.42), encoded by sp_O31461_O31461 or sp_P39576_P39576.
- 2-Oxoglutarate + L-Valine ⇌ L-Glutamate + 3-Methyl-2-oxobutanoate in the cytosol. L-Valine:2-oxoglutarate aminotransferase (EC 2.6.1.42), encoded by sp_O31461_O31461 or sp_P39576_P39576.
- 2-Oxoglutarate + L-Isoleucine ⇌ L-Glutamate + 3MOP in the cytosol. L-Isoleucine:2-oxoglutarate aminotransferase (EC 2.6.1.42), encoded by sp_O31461_O31461 or sp_P39576_P39576.
- H2O + Acetyl-CoA + 3-Methyl-2-oxobutanoate → H+ + CoA + 2-Isopropylmalate in the cytosol. acetyl-CoA:3-methyl-2-oxobutanoate C-acetyltransferase (thioester-hydrolysing, carboxymethyl-forming) (EC 2.3.3.13, 4.1.3.12), encoded by sp_P94565_P94565.
- 2-Isopropylmalate ⇌ H2O + 2-Isopropylmaleate in the cytosol. 2-Isopropylmalate hydro-lyase (EC 4.2.1.33), encoded by sp_P80858_P80858 and sp_P94568_P94568.
- 3-Isopropylmalate ⇌ H2O + 2-Isopropylmaleate in the cytosol. 3-Isopropylmalate hydro-lyase (EC 4.2.1.33), encoded by sp_P80858_P80858 and sp_P94568_P94568.
- 2-Isopropylmalate ⇌ 3-Isopropylmalate in the cytosol. 3-isopropylmalate dehydratase (EC 4.2.1.33), encoded by sp_P80858_P80858 and sp_P94568_P94568.
- NAD + 3-Isopropylmalate ⇌ H+ + NADH + 2-isopropyl-3-oxosuccinate in the cytosol. 3-Isopropylmalate:NAD+ oxidoreductase (EC 1.1.1.85), encoded by sp_P05645_P05645 or sp_P42958_P42958.
- NAD + 3-Isopropylmalate → CO2 + NADH + 4MOP in the cytosol. 3-isopropylmalate dehydrogenase (EC 1.1.1.85), encoded by sp_P05645_P05645 or sp_P42958_P42958.